A KEGG organism pathway
Organism: Cardiobacterium hominis (Prokaryotes > Bacteria > other Gammaproteobacteria > Cardiobacterium)
Projected from a reference pathway through KEGG orthologs, so not all of it need apply to this organism.
Only part of this genome's gene assignments is listed here.

Reaction sequence 1:
1) Pyruvate => (S)-2-Acetolactate. (S)-2-Acetolactate + CO2 <=> 2 Pyruvate (R00226, EC 2.2.1.6). Catalysed by acetolactate synthase I/II/III large subunit: ilvI (NCTC10426_02155); acetolactate synthase I/III small subunit: ilvH (NCTC10426_02156).
2) (S)-2-Acetolactate <=> 3-Hydroxy-3-methyl-2-oxobutanoic acid (R05071, EC 1.1.1.86). Catalysed by ketol-acid reductoisomerase: ilvC (NCTC10426_02158).
3) 3-Hydroxy-3-methyl-2-oxobutanoic acid => (R)-2,3-Dihydroxy-3-methylbutanoate. (R)-2,3-Dihydroxy-3-methylbutanoate + NADP+ <=> 3-Hydroxy-3-methyl-2-oxobutanoic acid + NADPH + H+ (R04440, EC 1.1.1.86). Catalysed by ketol-acid reductoisomerase: ilvC.
Alternative to steps 2-3: (S)-2-Acetolactate => (R)-2,3-Dihydroxy-3-methylbutanoate. (R)-2,3-Dihydroxy-3-methylbutanoate + NADP+ <=> (S)-2-Acetolactate + NADPH + H+ (R04439, EC 1.1.1.86). Catalysed by ketol-acid reductoisomerase: ilvC.
4) (R)-2,3-Dihydroxy-3-methylbutanoate => 3-Methyl-2-oxobutanoic acid. (R)-2,3-Dihydroxy-3-methylbutanoate <=> 3-Methyl-2-oxobutanoic acid + H2O (R04441, EC 4.2.1.9). Catalysed by dihydroxy-acid dehydratase: ilvD (NCTC10426_00196).
5) 3-Methyl-2-oxobutanoic acid <=> L-Valine. L-Valine + 2-Oxoglutarate <=> 3-Methyl-2-oxobutanoic acid + L-Glutamate (R01214, EC 2.6.1.42). Catalysed by branched-chain amino acid aminotransferase: ilvE (NCTC10426_01843).
6) New starting compound: 2-Oxobutanoate => (S)-2-Aceto-2-hydroxybutanoate. Pyruvate + 2-Oxobutanoate <=> (S)-2-Aceto-2-hydroxybutanoate + CO2 (R08648, EC 2.2.1.6). Catalysed by acetolactate synthase I/II/III large subunit: ilvI; acetolactate synthase I/III small subunit: ilvH.
7) (S)-2-Aceto-2-hydroxybutanoate <=> (R)-3-Hydroxy-3-methyl-2-oxopentanoate (R05069, EC 1.1.1.86). Catalysed by ketol-acid reductoisomerase: ilvC.
8) (R)-3-Hydroxy-3-methyl-2-oxopentanoate => (R)-2,3-Dihydroxy-3-methylpentanoate. (R)-2,3-Dihydroxy-3-methylpentanoate + NADP+ <=> (R)-3-Hydroxy-3-methyl-2-oxopentanoate + NADPH + H+ (R05068, EC 1.1.1.86). Catalysed by ketol-acid reductoisomerase: ilvC.
9) (R)-2,3-Dihydroxy-3-methylpentanoate => (S)-3-Methyl-2-oxopentanoic acid. (R)-2,3-Dihydroxy-3-methylpentanoate <=> (S)-3-Methyl-2-oxopentanoic acid + H2O (R05070, EC 4.2.1.9). Catalysed by dihydroxy-acid dehydratase: ilvD.
10) (S)-3-Methyl-2-oxopentanoic acid <=> L-Isoleucine. L-Isoleucine + 2-Oxoglutarate <=> (S)-3-Methyl-2-oxopentanoic acid + L-Glutamate (R02199, EC 2.6.1.42). Catalysed by branched-chain amino acid aminotransferase: ilvE.

Reaction sequence 2:
1) Phosphoenolpyruvate + D-Erythrose 4-phosphate => 2-Dehydro-3-deoxy-D-arabino-heptonate 7-phosphate. Phosphoenolpyruvate + D-Erythrose 4-phosphate + H2O <=> 2-Dehydro-3-deoxy-D-arabino-heptonate 7-phosphate + Orthophosphate (R01826, EC 2.5.1.54). Catalysed by 3-deoxy-7-phosphoheptulonate synthase: aroG (NCTC10426_01152).
2) 2-Dehydro-3-deoxy-D-arabino-heptonate 7-phosphate => 3-Dehydroquinate. 2-Dehydro-3-deoxy-D-arabino-heptonate 7-phosphate <=> 3-Dehydroquinate + Orthophosphate (R03083, EC 4.2.3.4). Catalysed by 3-dehydroquinate synthase: aroB (NCTC10426_02264).
3) 3-Dehydroquinate => 3-Dehydroshikimate. 3-Dehydroquinate <=> 3-Dehydroshikimate + H2O (R03084, EC 4.2.1.10). Catalysed by 3-dehydroquinate dehydratase II: aroQ (NCTC10426_01440).
4) 3-Dehydroshikimate => Shikimate. Shikimate + NADP+ <=> 3-Dehydroshikimate + NADPH + H+ (R02413, EC 1.1.1.25). Catalysed by shikimate dehydrogenase: aroE (NCTC10426_01966).
5) Shikimate => Shikimate 3-phosphate. ATP + Shikimate <=> ADP + Shikimate 3-phosphate (R02412, EC 2.7.1.71). Catalysed by shikimate kinase: aroK (NCTC10426_02028).
6) Shikimate 3-phosphate => 5-O-(1-Carboxyvinyl)-3-phosphoshikimate. Phosphoenolpyruvate + Shikimate 3-phosphate <=> Orthophosphate + 5-O-(1-Carboxyvinyl)-3-phosphoshikimate (R03460, EC 2.5.1.19). Catalysed by 3-phosphoshikimate 1-carboxyvinyltransferase: aroA (NCTC10426_00098).
7) 5-O-(1-Carboxyvinyl)-3-phosphoshikimate => Chorismate. 5-O-(1-Carboxyvinyl)-3-phosphoshikimate <=> Chorismate + Orthophosphate (R01714, EC 4.2.3.5). Catalysed by chorismate synthase: aroC (NCTC10426_01660).

Reaction sequence 3:
1) Glycerone phosphate <=> D-Glyceraldehyde 3-phosphate. D-Glyceraldehyde 3-phosphate <=> Glycerone phosphate (R01015, EC 5.3.1.1). Catalysed by triosephosphate isomerase (TIM): tpiA (NCTC10426_00842).
2) D-Glyceraldehyde 3-phosphate <=> 3-Phospho-D-glyceroyl phosphate. D-Glyceraldehyde 3-phosphate + Orthophosphate + NAD+ <=> 3-Phospho-D-glyceroyl phosphate + NADH + H+ (R01061, EC 1.2.1.12). Catalysed by glyceraldehyde 3-phosphate dehydrogenase (phosphorylating): gap (NCTC10426_00224).
3) 3-Phospho-D-glyceroyl phosphate <=> 3-Phospho-D-glycerate. ATP + 3-Phospho-D-glycerate <=> ADP + 3-Phospho-D-glyceroyl phosphate (R01512, EC 2.7.2.3). Catalysed by phosphoglycerate kinase: pgk (NCTC10426_02256).
4) 3-Phospho-D-glycerate <=> 2-Phospho-D-glycerate. 2-Phospho-D-glycerate <=> 3-Phospho-D-glycerate (R01518, EC 5.4.2.11). Catalysed by 2,3-bisphosphoglycerate-dependent phosphoglycerate mutase: gpmA (NCTC10426_01107).
5) 2-Phospho-D-glycerate <=> Phosphoenolpyruvate. 2-Phospho-D-glycerate <=> Phosphoenolpyruvate + H2O (R00658, EC 4.2.1.11). Catalysed by enolase 1/2/3: eno (NCTC10426_01166).
6) Phosphoenolpyruvate => Pyruvate. ATP + Pyruvate <=> ADP + Phosphoenolpyruvate (R00200, EC 2.7.1.40). Catalysed by pyruvate kinase: pykA (NCTC10426_00377).

Reaction sequence 4 (genes listed for only part of it):
1) Chorismate => Anthranilate. Chorismate + Ammonia <=> Anthranilate + Pyruvate + H2O (R00985, EC 4.1.3.27). Catalysed by anthranilate synthase component I: trpE (NCTC10426_02365); anthranilate synthase component II: trpG (NCTC10426_01123). Alternatively: Chorismate + L-Glutamine <=> Anthranilate + Pyruvate + L-Glutamate (R00986, EC 4.1.3.27). Catalysed by anthranilate synthase component I: trpE; anthranilate synthase component II: trpG.
2) Anthranilate => N-(5-Phospho-D-ribosyl)anthranilate. Reaction R01073.
3) N-(5-Phospho-D-ribosyl)anthranilate <=> 1-(2-Carboxyphenylamino)-1-deoxy-D-ribulose 5-phosphate (R03509, EC 5.3.1.24). Catalysed by phosphoribosylanthranilate isomerase: trpF (NCTC10426_00167).
4) 1-(2-Carboxyphenylamino)-1-deoxy-D-ribulose 5-phosphate => Indoleglycerol phosphate. 1-(2-Carboxyphenylamino)-1-deoxy-D-ribulose 5-phosphate <=> Indoleglycerol phosphate + CO2 + H2O (R03508, EC 4.1.1.48). Catalysed by indole-3-glycerol phosphate synthase: trpC (NCTC10426_01837).
5) Indoleglycerol phosphate => L-Tryptophan. L-Serine + Indoleglycerol phosphate <=> L-Tryptophan + D-Glyceraldehyde 3-phosphate + H2O (R02722, EC 4.2.1.20). Catalysed by tryptophan synthase alpha chain: trpA (NCTC10426_00165); tryptophan synthase beta chain: trpB (NCTC10426_00166).

Reaction sequence 5:
1) D-Fructose 6-phosphate + D-Glyceraldehyde 3-phosphate <=> D-Erythrose 4-phosphate + D-Xylulose 5-phosphate (R01067, EC 2.2.1.1). Catalysed by transketolase: tktA (NCTC10426_02257).
2) D-Erythrose 4-phosphate + D-Fructose 6-phosphate <=> Sedoheptulose 7-phosphate + D-Glyceraldehyde 3-phosphate. Sedoheptulose 7-phosphate + D-Glyceraldehyde 3-phosphate <=> D-Erythrose 4-phosphate + D-Fructose 6-phosphate (R08575, EC 2.2.1.2). Catalysed by transaldolase: tal (NCTC10426_01347).
3) Sedoheptulose 7-phosphate + D-Glyceraldehyde 3-phosphate <=> D-Ribose 5-phosphate + D-Xylulose 5-phosphate (R01641, EC 2.2.1.1). Catalysed by transketolase: tktA.
4) D-Xylulose 5-phosphate <=> D-Ribulose 5-phosphate. D-Ribulose 5-phosphate <=> D-Xylulose 5-phosphate (R01529, EC 5.1.3.1). Catalysed by ribulose-phosphate 3-epimerase: rpe (NCTC10426_02364).
5) D-Ribulose 5-phosphate <=> D-Ribose 5-phosphate. D-Ribose 5-phosphate <=> D-Ribulose 5-phosphate (R01056, EC 5.3.1.6). Catalysed by ribose 5-phosphate isomerase A: rpiA (NCTC10426_00796).

Reaction sequence 6:
1) 3-Phospho-D-glycerate <=> 3-Phosphonooxypyruvate. 3-Phospho-D-glycerate + NAD+ <=> 3-Phosphonooxypyruvate + NADH + H+ (R01513, EC 1.1.1.95). Catalysed by D-3-phosphoglycerate dehydrogenase / 2-oxoglutarate reductase: serA (NCTC10426_02237).
2) 3-Phosphonooxypyruvate <=> O-Phospho-L-serine. O-Phospho-L-serine + 2-Oxoglutarate <=> 3-Phosphonooxypyruvate + L-Glutamate (R04173, EC 2.6.1.52). Catalysed by phosphoserine aminotransferase: serC_1 (NCTC10426_01641), serC_2 (NCTC10426_02001).
3) O-Phospho-L-serine => L-Serine. O-Phospho-L-serine + H2O <=> L-Serine + Orthophosphate (R00582, EC 3.1.3.3). Catalysed by phosphoserine phosphatase: serB (NCTC10426_02191).

Reaction sequence 7:
1) Carbamoyl phosphate + L-Ornithine => L-Citrulline. Carbamoyl phosphate + L-Ornithine <=> Orthophosphate + L-Citrulline (R01398, EC 2.1.3.3). Catalysed by ornithine carbamoyltransferase: arcB (NCTC10426_00623).
2) L-Citrulline + L-Aspartate => N-(L-Arginino)succinate. ATP + L-Citrulline + L-Aspartate <=> AMP + Diphosphate + N-(L-Arginino)succinate (R01954, EC 6.3.4.5). Catalysed by argininosuccinate synthase: argG (NCTC10426_00548).
3) N-(L-Arginino)succinate => L-Arginine + Fumarate. N-(L-Arginino)succinate <=> Fumarate + L-Arginine (R01086, EC 4.3.2.1). Catalysed by argininosuccinate lyase: argH (NCTC10426_01753).

Reaction sequence 8:
1) L-Serine => O-Acetyl-L-serine. L-Serine + Acetyl-CoA <=> O-Acetyl-L-serine + CoA (R00586, EC 2.3.1.30). Catalysed by serine O-acetyltransferase: cysE (NCTC10426_01274).
2) O-Acetyl-L-serine + Hydrogen sulfide => L-Cysteine. O-Acetyl-L-serine + Hydrogen sulfide <=> L-Cysteine + Acetate (R00897, EC 2.5.1.47). Catalysed by cysteine synthase: cysK (NCTC10426_00412).

Reaction sequence 9 (genes listed for only part of it):
1) L-Aspartate => 4-Phospho-L-aspartate. ATP + L-Aspartate <=> ADP + 4-Phospho-L-aspartate (R00480, EC 2.7.2.4). Catalysed by aspartate kinase: lysC (NCTC10426_00200).
2) 4-Phospho-L-aspartate => L-Aspartate 4-semialdehyde. L-Aspartate 4-semialdehyde + Orthophosphate + NADP+ <=> 4-Phospho-L-aspartate + NADPH + H+ (R02291, EC 1.2.1.11). Catalysed by aspartate-semialdehyde dehydrogenase: asd (NCTC10426_01815).
3) L-Aspartate 4-semialdehyde => (2S,4S)-4-Hydroxy-2,3,4,5-tetrahydrodipicolinate. L-Aspartate 4-semialdehyde + Pyruvate <=> (2S,4S)-4-Hydroxy-2,3,4,5-tetrahydrodipicolinate + H2O (R10147, EC 4.3.3.7). Catalysed by 4-hydroxy-tetrahydrodipicolinate synthase: dapA (NCTC10426_00084).
4) (2S,4S)-4-Hydroxy-2,3,4,5-tetrahydrodipicolinate => 2,3,4,5-Tetrahydrodipicolinate. 2,3,4,5-Tetrahydrodipicolinate + NAD+ + H2O <=> (2S,4S)-4-Hydroxy-2,3,4,5-tetrahydrodipicolinate + NADH + H+ (R04198, EC 1.17.1.8). Catalysed by 4-hydroxy-tetrahydrodipicolinate reductase: dapB (NCTC10426_01210). Alternatively: 2,3,4,5-Tetrahydrodipicolinate + NADP+ + H2O <=> (2S,4S)-4-Hydroxy-2,3,4,5-tetrahydrodipicolinate + NADPH + H+ (R04199, EC 1.17.1.8). Catalysed by 4-hydroxy-tetrahydrodipicolinate reductase: dapB.
5) 2,3,4,5-Tetrahydrodipicolinate => N-Succinyl-2-L-amino-6-oxoheptanedioate. Succinyl-CoA + 2,3,4,5-Tetrahydrodipicolinate + H2O <=> CoA + N-Succinyl-2-L-amino-6-oxoheptanedioate (R04365, EC 2.3.1.117). Catalysed by 2,3,4,5-tetrahydropyridine-2,6-dicarboxylate N-succinyltransferase: dapD (NCTC10426_00839).
6) N-Succinyl-2-L-amino-6-oxoheptanedioate => N-Succinyl-LL-2,6-diaminoheptanedioate. Reaction R04475.
7) N-Succinyl-LL-2,6-diaminoheptanedioate => LL-2,6-Diaminoheptanedioate. N-Succinyl-LL-2,6-diaminoheptanedioate + H2O <=> Succinate + LL-2,6-Diaminoheptanedioate (R02734, EC 3.5.1.18). Catalysed by succinyl-diaminopimelate desuccinylase: dapE (NCTC10426_01646).
8) LL-2,6-Diaminoheptanedioate <=> meso-2,6-Diaminoheptanedioate (R02735, EC 5.1.1.7). Catalysed by diaminopimelate epimerase: dapF (NCTC10426_00791).
9) meso-2,6-Diaminoheptanedioate => L-Lysine. meso-2,6-Diaminoheptanedioate <=> L-Lysine + CO2 (R00451, EC 4.1.1.20). Catalysed by diaminopimelate decarboxylase: lysA (NCTC10426_01768).

Reaction sequence 10 (genes listed for only part of it):
1) L-Aspartate => 4-Phospho-L-aspartate. Reaction R00480 (lysC), as in step 1 of reaction sequence 9.
2) 4-Phospho-L-aspartate => L-Aspartate 4-semialdehyde. Reaction R02291 (asd), as in step 2 of reaction sequence 9.
3) L-Aspartate 4-semialdehyde => L-Homoserine. L-Homoserine + NAD+ <=> L-Aspartate 4-semialdehyde + NADH + H+ (R01773, EC 1.1.1.3). Catalysed by homoserine dehydrogenase: hom (NCTC10426_01831). Alternatively: L-Homoserine + NADP+ <=> L-Aspartate 4-semialdehyde + NADPH + H+ (R01775, EC 1.1.1.3). Catalysed by homoserine dehydrogenase: hom.
4) L-Homoserine => O-Succinyl-L-homoserine. Succinyl-CoA + L-Homoserine <=> CoA + O-Succinyl-L-homoserine (R01777, EC 2.3.1.46). Catalysed by homoserine O-succinyltransferase/O-acetyltransferase: metA (NCTC10426_00089).
5) O-Succinyl-L-homoserine => L-Cystathionine. Reaction R03260.
6) From the product of step 3: L-Homoserine => O-Phospho-L-homoserine. Reaction R01771.
7) O-Phospho-L-homoserine => L-Cystathionine. Reaction R13363.
8) L-Cystathionine => L-Homocysteine. L-Cystathionine + H2O <=> L-Homocysteine + Ammonia + Pyruvate (R01286, EC 4.4.1.13). Catalysed by cysteine-S-conjugate beta-lyase: patB (NCTC10426_02195).
9) L-Homocysteine => L-Methionine. 5-Methyltetrahydropteroyltri-L-glutamate + L-Homocysteine <=> Tetrahydropteroyltri-L-glutamate + L-Methionine (R04405, EC 2.1.1.14). Catalysed by 5-methyltetrahydropteroyltriglutamate--homocysteine methyltransferase: metE (NCTC10426_00872).

Reaction sequence 11 (genes listed for only part of it):
1) Pyruvate => (R)-2-Methylmalate. Reaction R07399.
2) (R)-2-Methylmalate => 2-Methylmaleate. (R)-2-Methylmalate <=> 2-Methylmaleate + H2O (R03896, EC 4.2.1.35). Catalysed by 3-isopropylmalate/(R)-2-methylmalate dehydratase large subunit: leuC (NCTC10426_01767); 3-isopropylmalate/(R)-2-methylmalate dehydratase small subunit: leuD1 (NCTC10426_01766).
3) 2-Methylmaleate => D-erythro-3-Methylmalate. 2-Methylmaleate + H2O <=> D-erythro-3-Methylmalate (R03898, EC 4.2.1.35). Catalysed by 3-isopropylmalate/(R)-2-methylmalate dehydratase large subunit: leuC; 3-isopropylmalate/(R)-2-methylmalate dehydratase small subunit: leuD1.
4) D-erythro-3-Methylmalate => 2-Oxobutanoate. 2-Oxobutanoate + CO2 + NADH + H+ <=> D-erythro-3-Methylmalate + NAD+ (R00994, EC 1.1.1.85). Catalysed by 3-isopropylmalate dehydrogenase: leuB (NCTC10426_01765).

Reaction sequence 12 (genes listed for only part of it):
1) L-Methionine => S-Adenosyl-L-methionine. Orthophosphate + Diphosphate + S-Adenosyl-L-methionine <=> ATP + L-Methionine + H2O (R00177, EC 2.5.1.6). Catalysed by S-adenosylmethionine synthetase: metK (NCTC10426_01718).
2) S-Adenosyl-L-methionine => S-Adenosyl-L-homocysteine. Reaction R10404.
3) S-Adenosyl-L-homocysteine => S-Ribosyl-L-homocysteine. S-Adenosyl-L-homocysteine + H2O <=> S-Ribosyl-L-homocysteine + Adenine (R00194, EC 3.2.2.9). Catalysed by adenosylhomocysteine nucleosidase: mtnN (NCTC10426_00443).
4) S-Ribosyl-L-homocysteine => L-Homocysteine. S-Ribosyl-L-homocysteine <=> (S)-4,5-Dihydroxypentane-2,3-dione + L-Homocysteine (R01291, EC 4.4.1.21). Catalysed by S-ribosylhomocysteine lyase: luxS (NCTC10426_01128).
5) L-Homocysteine => L-Cystathionine. Reaction R10305.
6) L-Cystathionine => L-Cysteine. Reaction R01001.

Further reactions:
L-Glutamate => N-Acetyl-L-glutamate. Acetyl-CoA + L-Glutamate <=> CoA + N-Acetyl-L-glutamate (R00259, EC 2.3.1.1). Catalysed by N-acetylglutamate synthase: ypeA (NCTC10426_00825).
N-Acetyl-L-citrulline => L-Citrulline. N-Acetyl-L-citrulline + H2O <=> Acetate + L-Citrulline (R09107, EC 3.5.1.16). Catalysed by acetylornithine deacetylase: argE (NCTC10426_00833).
L-Threonine => 2-Oxobutanoate. L-Threonine <=> 2-Oxobutanoate + Ammonia (R00996, EC 4.3.1.19). Catalysed by threonine dehydratase: ilvA (NCTC10426_00797).
N-Acetylornithine => L-Ornithine. N-Acetylornithine + H2O <=> Acetate + L-Ornithine (R00669, EC 3.5.1.16). Catalysed by acetylornithine deacetylase: argE.
O-Phospho-L-homoserine => L-Threonine. O-Phospho-L-homoserine + H2O <=> L-Threonine + Orthophosphate (R01466, EC 4.2.3.1). Catalysed by threonine synthase: thrC (NCTC10426_01829).
D-Fructose 1,6-bisphosphate <=> D-Glyceraldehyde 3-phosphate. D-Fructose 1,6-bisphosphate <=> Glycerone phosphate + D-Glyceraldehyde 3-phosphate (R01068, EC 4.1.2.13). Catalysed by fructose-bisphosphate aldolase, class II: fbaA (NCTC10426_01217).
(S)-1-Pyrroline-5-carboxylate => L-Proline. L-Proline + NADP+ <=> (S)-1-Pyrroline-5-carboxylate + NADPH + H+ (R01251, EC 1.5.1.2). Catalysed by pyrroline-5-carboxylate reductase: proC (NCTC10426_01996).
Chorismate <=> Prephenate (R01715, EC 5.4.99.5). Catalysed by chorismate mutase / prephenate dehydratase: pheA (NCTC10426_00517).
Prephenate => Phenylpyruvate. Prephenate <=> Phenylpyruvate + H2O + CO2 (R01373, EC 4.2.1.51). Catalysed by chorismate mutase / prephenate dehydratase: pheA.
Phenylpyruvate => L-Phenylalanine. L-Phenylalanine + 2-Oxoglutarate <=> Phenylpyruvate + L-Glutamate (R00694, EC 2.6.1.1). Catalysed by aspartate aminotransferase: aspC (NCTC10426_01479).
3-(4-Hydroxyphenyl)pyruvate => L-Tyrosine. L-Tyrosine + 2-Oxoglutarate <=> 3-(4-Hydroxyphenyl)pyruvate + L-Glutamate (R00734, EC 2.6.1.1). Catalysed by aspartate aminotransferase: aspC.
Isocitrate => 2-Oxoglutarate. Isocitrate + NADP+ <=> 2-Oxoglutarate + CO2 + NADPH + H+ (R00267, EC 1.1.1.42). Catalysed by isocitrate dehydrogenase: icd (NCTC10426_01759).
L-Arogenate => L-Phenylalanine. L-Arogenate <=> L-Phenylalanine + H2O + CO2 (R00691, EC 4.2.1.51). Catalysed by chorismate mutase / prephenate dehydratase: pheA.
D-Ribose 5-phosphate => 5-Phospho-alpha-D-ribose 1-diphosphate. ATP + D-Ribose 5-phosphate <=> AMP + 5-Phospho-alpha-D-ribose 1-diphosphate (R01049, EC 2.7.6.1). Catalysed by ribose-phosphate pyrophosphokinase: prs (NCTC10426_00577).
3-Methyl-2-oxobutanoic acid => alpha-Isopropylmalate. alpha-Isopropylmalate + CoA <=> Acetyl-CoA + 3-Methyl-2-oxobutanoic acid + H2O (R01213, EC 2.3.3.13). Catalysed by 2-isopropylmalate synthase: leuA (NCTC10426_01090).
alpha-Isopropylmalate => (2R,3S)-3-Isopropylmalate. (2R,3S)-3-Isopropylmalate <=> alpha-Isopropylmalate (R10170, EC 4.2.1.33). Catalysed by 3-isopropylmalate/(R)-2-methylmalate dehydratase large subunit: leuC; 3-isopropylmalate/(R)-2-methylmalate dehydratase small subunit: leuD1.
(2R,3S)-3-Isopropylmalate => 4-Methyl-2-oxopentanoate. (2R,3S)-3-Isopropylmalate + NAD+ <=> 4-Methyl-2-oxopentanoate + CO2 + NADH + H+ (R10052, EC 1.1.1.85). Catalysed by 3-isopropylmalate dehydrogenase: leuB.
L-Aspartate <=> Oxaloacetate. L-Aspartate + 2-Oxoglutarate <=> Oxaloacetate + L-Glutamate (R00355, EC 2.6.1.1). Catalysed by aspartate aminotransferase: aspC.
L-Glutamate => L-Glutamine. ATP + L-Glutamate + Ammonia <=> ADP + Orthophosphate + L-Glutamine (R00253, EC 6.3.1.2). Catalysed by glutamine synthetase: glnA (NCTC10426_00349).
L-Threonine <=> Glycine. L-Threonine <=> Glycine + Acetaldehyde (R00751, EC 4.1.2.48). Catalysed by threonine aldolase: ltaE (NCTC10426_01296).
Glycine <=> L-Serine. 5,10-Methylenetetrahydrofolate + Glycine + H2O <=> Tetrahydrofolate + L-Serine (R00945, EC 2.1.2.1). Catalysed by glycine hydroxymethyltransferase: glyA2 (NCTC10426_01493).
L-Serine => Pyruvate. L-Serine <=> Pyruvate + Ammonia (R00220, EC 4.3.1.17, 4.3.1.19). Catalysed by L-serine dehydratase: sdaB (NCTC10426_00592); threonine dehydratase: ilvA.
2-Oxoglutarate <=> L-Glutamate. L-Alanine + 2-Oxoglutarate <=> Pyruvate + L-Glutamate (R00258, EC 2.6.1.2). Catalysed by alanine-synthesizing transaminase: NCTC10426_00354.
(S)-1-Pyrroline-5-carboxylate => L-Proline. L-Proline + NAD+ <=> (S)-1-Pyrroline-5-carboxylate + NADH + H+ (R01248, EC 1.5.1.2). Catalysed by pyrroline-5-carboxylate reductase: proC.
O-Phospho-L-serine => L-Cysteine. O-Phospho-L-serine + Hydrogen sulfide <=> L-Cysteine + Orthophosphate (R07274, EC 2.5.1.47). Catalysed by cysteine synthase: cysK.
L-Histidinol => L-Histidine. L-Histidinol + 2 NAD+ + H2O <=> L-Histidine + 2 NADH + 2 H+ (R01158, EC 1.1.1.23). Catalysed by histidinol dehydrogenase: hisD (NCTC10426_01091).
L-Leucine <=> 4-Methyl-2-oxopentanoate. L-Leucine + 2-Oxoglutarate <=> 4-Methyl-2-oxopentanoate + L-Glutamate (R01090, EC 2.6.1.42). Catalysed by branched-chain amino acid aminotransferase: ilvE.

Name of this pathway: Biosynthesis of amino acids - Cardiobacterium hominis
KEGG pathway chj01230
Class: Pathway map

This map presents a modular architecture of the biosynthesis pathways of twenty amino acids, which may be viewed as consisting of the core part and its extensions. The core part is the KEGG module for conversion of three-carbon compounds from glyceraldehyde-3P to pyruvate, together with the pathways around serine and glycine. This KEGG module is the most conserved one in the KEGG MODULE database and is found in almost all the completely sequenced genomes. The extensions are the pathways containing the reaction modules RM001, RM033, RM032, and RM002 for biosynthesis of branched-chain amino acids (left) and basic amino acids (bottom), and the pathways for biosynthesis of histidine and aromatic amino acids (top right). It is interesting to note that the so-called essential amino acids that cannot be synthesized in human and other organisms generally appear in these extensions. Furthermore, the bottom extension of basic amino acids appears to be most divergent containing multiple pathways for lysine biosynthesis and multiple gene sets for arginine biosynthesis.

Modules complete in this genome:
Valine/isoleucine biosynthesis, pyruvate => valine / 2-oxobutanoate => isoleucine (M00019)
Serine biosynthesis, glycerate-3P => serine (M00020)
Cysteine biosynthesis, serine => cysteine (M00021)
Shikimate pathway, phosphoenolpyruvate + erythrose-4P => chorismate (M00022)
Tryptophan biosynthesis, chorismate => tryptophan (M00023)
Glycolysis, core module involving three-carbon compounds (M00002)
PRPP biosynthesis, ribose-5P => PRPP (M00005)
Pentose phosphate pathway, non-oxidative phase, fructose-6P => ribose-5P (M00007)
Isoleucine biosynthesis, threonine => 2-oxobutanoate => isoleucine (M00570)
Leucine biosynthesis, 2-oxoisovalerate => 2-oxoisocaproate (M00432)
Arginine biosynthesis, ornithine => arginine (M00844)
